One subsystem of BiGGr 562_58214, a genome-scale metabolic model of Escherichia coli (genome 562.58214): 22 reactions and 23 genes.
The model file names no subsystems; reactions are grouped by the subsystem or pathway that their identifiers have in BiGG, VMH, KEGG or MetaCyc, so a group may be only a fragment of its pathway.

reaction | equation | compartment | EC | gene rule | PMID
Tetraacyldisaccharide 4'kinase | ATP(4-) + 2,3,2',3'-tetrakis(3-hydroxytetradecanoyl)-alpha-D-glucosaminyl-1,6-beta-D-glucosamine 1-phosphate(2-) → ADP(3-) + hydron + lipid IVA(4-) | cytosol | 2.7.1.130 | FOMECMBE_01163 | -
D-glycero-D-manno-hepose 1-phosphate adenyltransferase | ATP(4-) + D-glycero-beta-D-manno-heptose 1-phosphate(2-) + hydron → ADP-D-glycero-beta-D-manno-heptose(2-) + diphosphate(3-) | cytosol | 2.7.7.70 | FOMECMBE_03551 | -
ADP-D-glycero-D-manno-heptose epimerase | ADP-D-glycero-beta-D-manno-heptose(2-) → ADP-L-glycero-beta-D-manno-heptose(2-) | cytosol | 5.1.3.20 | FOMECMBE_02983 | -
heptosyltransferase I (LPS core synthesis) | ADP-L-glycero-beta-D-manno-heptose(2-) + (Kdo)2-lipid A(6-) (E. coli) → ADP(3-) + hydron + heptosyl-(KDO)2-lipid A(6-) | cytosol | 2.4 | FOMECMBE_02981 | -
3-deoxy-D-manno-octulosonic acid transferase | CMP-3-deoxy-beta-D-manno-octulosonate(2-) + lipid IVA(4-) → cytidine 5'-monophosphate(2-) + hydron + (KDO)-lipid IVA(5-) | cytosol | 2.4.99.12 | FOMECMBE_02971 | -
3-deoxy-D-manno-octulosonic acid transferase | CMP-3-deoxy-beta-D-manno-octulosonate(2-) + (KDO)-lipid IVA(5-) → cytidine 5'-monophosphate(2-) + hydron + (KDO)2-lipid IVA(6-) | cytosol | 2.4.99.13 | FOMECMBE_02971 | -
sedoheptulose 7-phosphate isomerase | sedoheptulose 7-phosphate(2-) → D-glycero-D-manno-heptose 7-phosphate(2-) | cytosol | 5.3.1.28 | FOMECMBE_01884 | -
D-glycero-D-manno-heptose 7-phosphate kinase | ATP(4-) + D-glycero-D-manno-heptose 7-phosphate(2-) → ADP(3-) + D-glycero-beta-D-manno-heptose 1,7-bisphosphate(4-) + hydron | cytosol | - | FOMECMBE_03551 | -
D-glycero-D-manno-heptose 1,7-bisphosphate phosphatase | D-glycero-beta-D-manno-heptose 1,7-bisphosphate(4-) + H2O → D-glycero-beta-D-manno-heptose 1-phosphate(2-) + phosphate | cytosol | - | FOMECMBE_01995 | -
3-deoxy -D-manno-octulosonic -acid 8-phosphate synthase | aldehydo-D-arabinose 5-phosphate(2-) + H2O + phosphonatoenolpyruvate → 3-deoxy-alpha-D-manno-2-octulosonate-8-phosphate(3-) + phosphate | cytosol | 2.5.1.55 | FOMECMBE_00828 | -
3-deoxy-manno-octulosonate-8-phosphatase | H2O + 3-deoxy-alpha-D-manno-2-octulosonate-8-phosphate(3-) → 3-deoxy-alpha-D-manno-oct-2-ulosonate + phosphate | cytosol | 3.1.3.45 | FOMECMBE_03410 | -
3-deoxy-manno-octulosonate cytidylyltransferase | CTP(4-) + 3-deoxy-alpha-D-manno-oct-2-ulosonate → CMP-3-deoxy-beta-D-manno-octulosonate(2-) + diphosphate(3-) | cytosol | 2.7.7.38 | FOMECMBE_01160 | -
UDP-3-O-acetylglucosamine deacetylase | H2O + UDP-3-O-[(3R)-3-hydroxytetradecanoyl]-N-acetylglucosamine(2-) → acetate + UDP-3-O-[(3R)-3-hydroxytetradecanoyl]-alpha-D-glucosamine(1-) | cytosol | 3.5.1.108 | FOMECMBE_02098 | -
lipid A transport via ABC system (periplasm) | ATP(4-) [cytosol] + H2O [cytosol] + (Kdo)2-lipid A(6-) (E. coli) [cytosol] → ADP(3-) [cytosol] + hydron [cytosol] + (Kdo)2-lipid A(6-) (E. coli) [periplasm] + phosphate [cytosol] | several | - | FOMECMBE_01164 | -
lipid A transport via ABC system (periplasm to extracellular) | ATP(4-) [cytosol] + H2O [cytosol] + (Kdo)2-lipid A(6-) (E. coli) [periplasm] → ADP(3-) [cytosol] + hydron [cytosol] + (Kdo)2-lipid A(6-) (E. coli) [extracellular space] + phosphate [cytosol] | several | - | FOMECMBE_02320 and FOMECMBE_02321 and FOMECMBE_03409 and FOMECMBE_03407 and FOMECMBE_03408 and FOMECMBE_02136 and FOMECMBE_01445 | -
enterobacterial common antigen transferase (flippase, cytoplasm to periplasm) | alpha-D-FucNAc4-(1->4)-beta-D-ManNAcA-(1->4)-D-GlcNAc-undecaprenyl diphosphate(3-) [cytosol] → alpha-D-FucNAc4-(1->4)-beta-D-ManNAcA-(1->4)-D-GlcNAc-undecaprenyl diphosphate(3-) [periplasm] | several | - | FOMECMBE_02795 | -
UDP-glucuronate C-4'' decarboxylase | NAD(1-) + UDP-alpha-D-glucuronate(3-) → CO2 + NADH(2-) + UDP-beta-L-threo-pentopyranos-4-ulose(2-) | cytosol | 1.1.1.305 | FOMECMBE_04371 | -
UDP-4''-ketopentose:UDP-4-amino-4-deoxy-L-arabinose aminotransferase | L-glutamate(1-) + UDP-beta-L-threo-pentopyranos-4-ulose(2-) ⇌ 2-oxoglutarate(2-) + UDP-4-amino-4-deoxy-beta-L-arabinopyranose(1-) | cytosol | 2.6.1.87 | FOMECMBE_04373 | -
UDP-L-Ara4N formyltransferase | (6R)-10-formyltetrahydrofolate(2-) + UDP-4-amino-4-deoxy-beta-L-arabinopyranose(1-) → hydron + (6S)-5,6,7,8-tetrahydrofolate(2-) + UDP-4-deoxy-4-formamido-beta-L-arabinopyranose(2-) | cytosol | 2.1.2.13 | FOMECMBE_04371 | -
undecaprenyl phosphate transport (cytoplasm to periplasm) | ditrans,polycis-undecaprenyl phosphate(2-) [periplasm] → ditrans,polycis-undecaprenyl phosphate(2-) [cytosol] | several | - | - | -
KDO(2)-lipid IV A transport via ABC system (periplasm to extracellular) | ATP(4-) [cytosol] + H2O [cytosol] + (KDO)2-lipid IVA(6-) [periplasm] → ADP(3-) [cytosol] + hydron [cytosol] + (KDO)2-lipid IVA(6-) [extracellular space] + phosphate [cytosol] | several | - | FOMECMBE_02320 and FOMECMBE_02321 and FOMECMBE_03409 and FOMECMBE_03407 and FOMECMBE_03408 and FOMECMBE_02136 and FOMECMBE_01445 | -
3-hydroxybenzoyl-CoA thioesterase | 3-hydroxybenzoyl-CoA(4-) + H2O → 3-hydroxybenzoic acid + coenzyme A(4-) | cytosol | - | FOMECMBE_01489 | -

Subsystem: Lipopolysaccharide Biosynthesis / Recycling